Peptidoglycan biosynthesis in Lacticaseibacillus casei
Subsystem of Lactobacillus casei strain 844_LCAS (Tjmoutinho/Lactobacillus), a genome-scale metabolic model of Lacticaseibacillus casei. It holds 7 reactions and 5 genes.
The model file names no subsystems; reactions are grouped by the subsystem or pathway that their identifiers have in BiGG, VMH, KEGG or MetaCyc, so a group may be only a fragment of its pathway.

- ATP + L-Lysine + UDP-N-acetylmuramoyl-L-alanyl-D-glutamate ⇌ ADP + Phosphate + H+ + UDP-N-acetylmuramoyl-L-alanyl-D-glutamyl-L-lysine in the cytosol. UDP-N-acetylmuramoyl-L-alanyl-D-glutamate:L-lysine gamma-ligase (ADP-forming) (EC 6.3.2.7), encoded by 1582__SBML_DOTSBML_DOT__peg.1870.
- H2O + Bactoprenyl diphosphate → Phosphate + 2 H+ + Undecaprenylphosphate in the cytosol. Undecaprenyl-diphosphate phosphohydrolase (EC 3.6.1.27), encoded by 1582__SBML_DOTSBML_DOT__peg.1984.
- Undecaprenylphosphate + UDPMurAc(oyl-L-Ala-D-gamma-Glu-L-Lys-D-Ala-D-Ala) ⇌ UMP + MurAc(oyl-L-Ala-D-gamma-Glu-L-Lys-D-Ala-D-Ala)-diphospho- undecaprenol in the cytosol. UDPMurAc(oyl-L-Ala-D-gamma-Glu-L-Lys-D-Ala-D-Ala):undecaprenyl-phosphate phospho-N-acetylmuramoyl-pentapeptide-transferase (EC 2.7.8.13), encoded by 1582__SBML_DOTSBML_DOT__peg.858.
- Undecaprenylphosphate + UDP-N-acetylmuramoyl-L-alanyl-D-glutamyl-6-carboxy-L-lysyl-D-alanyl- D-alanine ⇌ UMP + Undecaprenyl-diphospho-N-acetylmuramoyl-L-alanyl-D-glutamyl-meso-2-6-diaminopimeloyl-D-alanyl-D-alanine in the cytosol. UDP-N-acetylmuramoyl-L-alanyl-gamma-D-glutamyl-meso-2,6-diaminopimeloyl-D-alanyl-D-alanine:undecaprenyl-phosphate phospho-N-acetylmuramoyl-pentapeptide-transferase (EC 2.7.8.13), encoded by 1582__SBML_DOTSBML_DOT__peg.858.
- UDP-N-acetylglucosamine + Undecaprenyl-diphospho-N-acetylmuramoyl-L-alanyl-D-glutamyl-meso-2-6-diaminopimeloyl-D-alanyl-D-alanine ⇌ UDP + Undecaprenyl-diphospho-N-acetylmuramoyl--N-acetylglucosamine-L-ala-D-glu-meso-2-6-diaminopimeloyl-D-ala-D-ala in the cytosol. UDP-N-acetyl-D-glucosamine:undecaprenyl-diphospho-N-acetylmuramoyl-L-alanyl-gamma-D-glutamyl-meso-2,6-diaminopimeloyl-D-alanyl-D-alanine 4-beta-N-acetylglucosaminlytransferase (EC 2.4.1.227), encoded by 1582__SBML_DOTSBML_DOT__peg.860.
- UDP-N-acetylglucosamine + MurAc(oyl-L-Ala-D-gamma-Glu-L-Lys-D-Ala-D-Ala)-diphospho- undecaprenol ⇌ UDP + Undecaprenyl-diphospho-N-acetylmuramoyl-(N-acetylglucosamine)-L-alanyl-gamma-D-glutamyl-L-lysyl-D-alanyl-D-alanine in the cytosol. UDP-N-acetyl-D-glucosamine:N-acetyl-alpha-D-muramyl(oyl-L-Ala-gamma-D-Glu-L-Lys-D-Ala-D-Ala)-diphosphoundecaprenol 4-beta-N-acetylglucosaminlytransferase (EC 2.4.1.227), encoded by 1582__SBML_DOTSBML_DOT__peg.860.
- ATP + NH3 + Undecaprenyl-diphospho-N-acetylmuramoyl-(N-acetylglucosamine)-L-alanyl-gamma-D-glutamyl-L-lysyl-D-alanyl-D-alanine → ADP + Phosphate + H+ + Undecaprenyl-diphospho-N-acetylmuramoyl-(N-acetylglucosamine)-L-alanyl-D-isoglutaminyl-L-lysyl-D-alanyl-D-alanine in the cytosol. Undecaprenyl-diphospho-N-acetylmuramoyl-(N-acetylglucosamine)-L-alanyl-gamma-D-glutamyl-L-lysyl-D-alanyl-D-alanine:ammonia ligase (ADP-forming) (EC 6.3.5.-), encoded by 1582__SBML_DOTSBML_DOT__peg.2868.

Genes: 1582__SBML_DOTSBML_DOT__peg.860, 1582__SBML_DOTSBML_DOT__peg.858, 1582__SBML_DOTSBML_DOT__peg.1870, 1582__SBML_DOTSBML_DOT__peg.2868, 1582__SBML_DOTSBML_DOT__peg.1984